# Arginine biosynthesis - Bacillus anthracis A0248
KEGG pathway bai00220
Organism: Bacillus anthracis A0248 (Prokaryotes > Bacteria > Bacilli > Bacillus)
The steps and any description are KEGG's general ones. This genome's genes are matched to them by orthology.
Class: Metabolism > Amino acid metabolism

Ornithine biosynthesis, glutamate => ornithine (module M00028, complete in this genome):
1. L-Glutamate => N-Acetyl-L-glutamate. Acetyl-CoA + L-Glutamate <=> CoA + N-Acetyl-L-glutamate (R00259, EC 2.3.1.1). Catalysed by amino-acid N-acetyltransferase: BAA_0939; glutamate N-acetyltransferase / amino-acid N-acetyltransferase: argJ (BAA_4375).
2. N-Acetyl-L-glutamate => N-Acetyl-L-glutamate 5-phosphate. ATP + N-Acetyl-L-glutamate <=> ADP + N-Acetyl-L-glutamate 5-phosphate (R02649, EC 2.7.2.8). Catalysed by acetylglutamate kinase: argB (BAA_4374).
3. N-Acetyl-L-glutamate 5-phosphate => N-Acetyl-L-glutamate 5-semialdehyde. N-Acetyl-L-glutamate 5-semialdehyde + Orthophosphate + NADP+ <=> N-Acetyl-L-glutamate 5-phosphate + NADPH + H+ (R03443, EC 1.2.1.38). Catalysed by N-acetyl-gamma-glutamyl-phosphate reductase: argC (BAA_4376).
4. N-Acetyl-L-glutamate 5-semialdehyde => N-Acetylornithine. N-Acetylornithine + 2-Oxoglutarate <=> N-Acetyl-L-glutamate 5-semialdehyde + L-Glutamate (R02283, EC 2.6.1.11). Catalysed by acetylornithine/N-succinyldiaminopimelate aminotransferase: BAA_3079, argD (BAA_4373).
5. N-Acetylornithine => L-Ornithine. N-Acetylornithine + H2O <=> Acetate + L-Ornithine (R00669, EC 3.5.1.16). Catalysed by acetylornithine deacetylase: BAA_2361. Alternatively: N-Acetylornithine + L-Glutamate <=> L-Ornithine + N-Acetyl-L-glutamate (R02282, EC 2.3.1.35). Catalysed by glutamate N-acetyltransferase / amino-acid N-acetyltransferase: argJ.

Arginine biosynthesis, ornithine => arginine (module M00844, complete in this genome):
1. Carbamoyl phosphate + L-Ornithine => L-Citrulline. Carbamoyl phosphate + L-Ornithine <=> Orthophosphate + L-Citrulline (R01398, EC 2.1.3.3). Catalysed by ornithine carbamoyltransferase: argF (BAA_4372).
2. L-Citrulline + L-Aspartate => N-(L-Arginino)succinate. ATP + L-Citrulline + L-Aspartate <=> AMP + Diphosphate + N-(L-Arginino)succinate (R01954, EC 6.3.4.5). Catalysed by argininosuccinate synthase: argG (BAA_4891).
3. N-(L-Arginino)succinate => L-Arginine + Fumarate. N-(L-Arginino)succinate <=> Fumarate + L-Arginine (R01086, EC 4.3.2.1). Catalysed by argininosuccinate lyase: argH1 (BAA_3633), argH2 (BAA_4890).

Ornithine-ammonia cycle (module M00978, partly present):
1. Ammonia => L-Glutamine. ATP + L-Glutamate + Ammonia <=> ADP + Orthophosphate + L-Glutamine (R00253, EC 6.3.1.2). Catalysed by glutamine synthetase: glnA (BAA_3856).
2. L-Glutamine => Carbamoyl phosphate. 2 ATP + L-Glutamine + HCO3- + H2O <=> 2 ADP + Orthophosphate + L-Glutamate + Carbamoyl phosphate (R00575, EC 6.3.5.5). Catalysed by carbamoyl-phosphate synthase large subunit: carB (BAA_4048); carbamoyl-phosphate synthase small subunit: BAA_4049.
3. Carbamoyl phosphate => L-Citrulline. Reaction R01398 (argF), as in step 1 of module M00844.
4. L-Citrulline => N-(L-Arginino)succinate. Reaction R01954 (argG), as in step 2 of module M00844.
5. N-(L-Arginino)succinate => L-Arginine. Reaction R01086 (argH1, argH2), as in step 3 of module M00844.
6. L-Arginine => CO2 + Ammonia. Reaction R13308. No gene is listed for this step.

Further reactions:
  N-Acetyl-L-citrulline => L-Citrulline. N-Acetyl-L-citrulline + H2O <=> Acetate + L-Citrulline (R09107, EC 3.5.1.16). Catalysed by acetylornithine deacetylase: BAA_2361.
  L-Arginine => L-Ornithine + Urea. L-Arginine + H2O <=> L-Ornithine + Urea (R00551, EC 3.5.3.1). Catalysed by arginase: rocF (BAA_0184).
  L-Glutamate <=> Ammonia. L-Glutamate + NAD+ + H2O <=> 2-Oxoglutarate + Ammonia + NADH + H+ (R00243, EC 1.4.1.2). Catalysed by glutamate dehydrogenase: gudB (BAA_1581).
  L-Arginine <=> L-Citrulline. 2 L-Arginine + 3 Reduced flavodoxin + 4 Oxygen <=> 2 L-Citrulline + 2 Nitric oxide + 3 Oxidized flavodoxin + 4 H2O (R11711, EC 1.14.14.47). Catalysed by nitric-oxide synthase, bacterial: nos (BAA_5726).
  L-Glutamine => Ammonia. L-Glutamine + H2O <=> L-Glutamate + Ammonia (R00256, EC 3.5.1.2, 6.3.5.5). Catalysed by glutaminase: glsA1 (BAA_0559), glsA2 (BAA_3205); carbamoyl-phosphate synthase large subunit: carB; carbamoyl-phosphate synthase small subunit: BAA_4049; phosphoribosylformylglycinamidine synthase subunit PurQ / glutaminase: purQ (BAA_0348).
  2-Oxoglutarate => L-Glutamate. L-Aspartate + 2-Oxoglutarate <=> Oxaloacetate + L-Glutamate (R00355, EC 2.6.1.1). Catalysed by aspartate aminotransferase: aspB (BAA_1635).

Compounds on the reference map, across all species:
CO2; Ammonia; L-Glutamate; 2-Oxoglutarate; L-Aspartate; L-Arginine; L-Glutamine; L-Ornithine; Urea; Fumarate; Carbamoyl phosphate; HCO3-; L-Citrulline; N-Acetylornithine; N-Acetyl-L-glutamate; Urea-1-carboxylate; N-Acetyl-L-glutamate 5-semialdehyde; N-(L-Arginino)succinate; N-Acetyl-L-glutamate 5-phosphate; N-Acetyl-L-citrulline; LysW-L-glutamate; LysW-L-glutamyl 5-phosphate; LysW-L-glutamate 5-semialdehyde; LysW-L-ornithine

Modules complete in this genome:
  Ornithine biosynthesis, glutamate => ornithine (M00028)
  Arginine biosynthesis, ornithine => arginine (M00844)

Related pathways:
  Citrate cycle (TCA cycle); Pyrimidine metabolism; Alanine, aspartate and glutamate metabolism; Arginine and proline metabolism; D-Amino acid metabolism; Nitrogen metabolism
